# Cardiolipin Biosynthesis CL(18:2(9Z,12Z)/18:0/20:4(5Z,8Z,11Z,14Z)/18:2(9Z,12Z)) (SMP0071218, PW072234)

Organism: Mus musculus
Category: Metabolite Pathway / Metabolic
Propagated by homology from SMP0029322

## Steps
1. NADH + Dihydroxyacetone phosphate + Hydrogen Ion => NAD + Glycerol 3-phosphate; enzyme: Glycerol-3-phosphate dehydrogenase [NAD(+)], cytoplasmic (Gpd1)
2. Linoleoyl-CoA + Glycerol 3-phosphate => Coenzyme A + LPA(18:2(9Z,12Z)/0:0); enzyme: Glycerol-3-phosphate acyltransferase 1, mitochondrial (Gpam)
3. Stearoyl-CoA + LPA(18:2(9Z,12Z)/0:0) => Coenzyme A + PA(18:2(9Z,12Z)/18:0); enzyme: 1-acyl-sn-glycerol-3-phosphate acyltransferase epsilon (Agpat5)
4. Transport: PA(18:2(9Z,12Z)/18:0) [Mitochondrial Outer Membrane] => PA(18:2(9Z,12Z)/18:0) [Mitochondrial Inner Membrane]
5. Cytidine triphosphate + PA(18:2(9Z,12Z)/18:0) => CDP-DG(18:2(9Z,12Z)/18:0) + Pyrophosphate; enzyme: Phosphatidate cytidylyltransferase 2 (Cds2); EC 2.7.7.41
6. CDP-DG(18:2(9Z,12Z)/18:0) + Glycerol 3-phosphate => Cytidine monophosphate + PGP(18:2(9Z,12Z)/18:0); enzyme: CDP-diacylglycerol--glycerol-3-phosphate 3-phosphatidyltransferase, mitochondrial (Pgs1); EC 2.7.8.5
7. Water + PGP(18:2(9Z,12Z)/18:0) => PG(18:2(9Z,12Z)/18:0) + Phosphate; enzyme: Phosphatidylglycerophosphatase and protein-tyrosine phosphatase 1 (Ptpmt1)
8. CDP-DG(20:4(5Z,8Z,11Z,14Z)/18:2(9Z,12Z)) + PG(18:2(9Z,12Z)/18:0) => Cytidine monophosphate + CL(18:2(9Z,12Z)/18:0/20:4(5Z,8Z,11Z,14Z)/18:2(9Z,12Z)); enzyme: Cardiolipin synthase (CMP-forming) (Crls1)

## Linked pathways
Glycolysis via Dihydroxyacetone phosphate

## Proteins
Glycerol-3-phosphate acyltransferase 1, mitochondrial (Gpam, Q61586); Phosphatidylglycerophosphatase and protein-tyrosine phosphatase 1 (Ptpmt1, Q66GT5); CDP-diacylglycerol--glycerol-3-phosphate 3-phosphatidyltransferase, mitochondrial (Pgs1, Q8BHF7); Phosphatidate cytidylyltransferase 2 (Cds2, Q99L43); 1-acyl-sn-glycerol-3-phosphate acyltransferase epsilon (Agpat5, Q9D1E8); Cardiolipin synthase (CMP-forming) (Crls1, Q80ZM8); Glycerol-3-phosphate dehydrogenase [NAD(+)], cytoplasmic (Gpd1, P13707)

## Metabolites
CDP-DG(18:2(9Z,12Z)/18:0); CDP-DG(20:4(5Z,8Z,11Z,14Z)/18:2(9Z,12Z)); CL(18:2(9Z,12Z)/18:0/20:4(5Z,8Z,11Z,14Z)/18:2(9Z,12Z)); Coenzyme A; Cytidine monophosphate; Cytidine triphosphate; Dihydroxyacetone phosphate; Glycerol 3-phosphate; Hydrogen Ion; LPA(18:2(9Z,12Z)/0:0); Linoleoyl-CoA; NAD; NADH; PA(18:2(9Z,12Z)/18:0); PG(18:2(9Z,12Z)/18:0); PGP(18:2(9Z,12Z)/18:0); Phosphate; Pyrophosphate; Stearoyl-CoA; Water

## Description
Cardiolipin (CL) is an important component of the inner mitochondrial membrane where it constitutes about 20% of the total lipid composition. It is essential for the optimal function of numerous enzymes that are involved in mitochondrial energy metabolism (Wikipedia). Cardiolipin biosynthesis occurs mainly in the mitochondria, but there also exists an alternative synthesis route for CDP-diacylglycerol that takes place in the endoplasmic reticulum. This second route may supplement this pathway. All membrane-localized enzymes are coloured dark green in the image. First, dihydroxyacetone phosphate (or glycerone phosphate) from glycolysis is used by the cytosolic enzyme glycerol-3-phosphate dehydrogenase [NAD(+)] to synthesize sn-glycerol 3-phosphate. Second, the mitochondrial outer membrane enzyme glycerol-3-phosphate acyltransferase esterifies an acyl-group to the sn-1 position of sn-glycerol 3-phosphate to form 1-acyl-sn-glycerol 3-phosphate (lysophosphatidic acid or LPA). Third, the enzyme 1-acyl-sn-glycerol-3-phosphate acyltransferase converts LPA into phosphatidic acid (PA or 1,2-diacyl-sn-glycerol 3-phosphate) by esterifying an acyl-group to the sn-2 position of the glycerol backbone. PA is then transferred to the inner mitochondrial membrane to continue cardiolipin synthesis. Fourth, magnesium-dependent phosphatidate cytidylyltransferase catalyzes the conversion of PA into CDP-diacylglycerol. Fifth, CDP-diacylglycerol--glycerol-3-phosphate 3-phosphatidyltransferase synthesizes phosphatidylglycerophosphate (PGP). Sixth, phosphatidylglycerophosphatase and protein-tyrosine phosphatase dephosphorylates PGP to form phosphatidylglycerol (PG). Last, cardiolipin synthase catalyzes the synthesis of cardiolipin by transferring a phosphatidyl group from a second CDP-diacylglycerol to PG. It requires a divalent metal cation cofactor.

## References
PMID 22409430